# Dioxin degradation - Nocardioides sp. TF02-7
KEGG pathway nof00621
Organism: Nocardioides sp. TF02-7 (Prokaryotes > Bacteria > Actinomycetota > Nocardioides)
Derived from the reference map by orthology, which does not show that the pathway is active here.
Only part of this genome's gene assignments is listed here.
Class: Metabolism > Xenobiotics biodegradation and metabolism

[Reactions]
* 2-Hydroxy-2,4-pentadienoate => 4-Hydroxy-2-oxopentanoate. 2-Hydroxy-2,4-pentadienoate + H2O <=> 4-Hydroxy-2-oxopentanoate (R02601, EC 4.2.1.80). Catalysed by 2-keto-4-pentenoate hydratase: MF408_21005.
* 4-Hydroxy-2-oxopentanoate => Pyruvate + Acetaldehyde. Acetaldehyde + Pyruvate <=> 4-Hydroxy-2-oxopentanoate (R00750, EC 4.1.3.39). Catalysed by 4-hydroxy 2-oxovalerate aldolase: dmpG (MF408_08975), dmpG (MF408_21015).
